Methane metabolism in an organism or community that the file does not name
Subsystem of Microcystis_SEED_model (TZhang-ui/cyanobacteria-thermal-boundaries), a genome-scale metabolic model of an organism or community that the file does not name. It holds 4 reactions and 6 genes.
The model file names no subsystems; reactions are grouped by the subsystem or pathway that their identifiers have in BiGG, VMH, KEGG or MetaCyc, so a group may be only a fragment of its pathway.

reaction | equation | compartment | EC | gene rule | PMID
S-(hydroxymethyl)glutathione dehydrogenase | NAD + S-(Hydroxymethyl)glutathione <-> NADH + H+ + S-Formylglutathione | cytosol_0 | 1.-.-.-, 1.1.1.284 | O53_2446 | -
ATP:D-fructose-6-phosphate 1-phosphotransferase | ATP + D-fructose-6-phosphate <-> ADP + H+ + D-fructose-1,6-bisphosphate | cytosol_0 | 2.7.1.11 | O53_2353 or O53_2010 | -
D-Fructose-1,6-bisphosphate 1-phosphohydrolase | H2O + D-fructose-1,6-bisphosphate -> Phosphate + D-fructose-6-phosphate | cytosol_0 | 3.1.3.11 | O53_5160 or O53_36 | -
D fructose 1 6 bisphosphate D glyceraldehyde 3 phosphate lyase glycerone phosphate forming | D-fructose-1,6-bisphosphate <-> Glycerone-phosphate + Glyceraldehyde3-phosphate | cytosol_0 | 4.1.2.13 | O53_3477 | -